One subsystem of Mergem of model_cgriseus translated to metanetx (mergem v1.1.0) (natJimenez/eukaryo_methods), a genome-scale metabolic model of an organism or community that the file does not name: 22 reactions and 33 genes.
The model file names no subsystems; reactions are grouped by the subsystem or pathway that their identifiers have in BiGG, VMH, KEGG or MetaCyc, so a group may be only a fragment of its pathway.

reaction | equation | compartment | EC | gene rule | PMID
N-Acetylneuraminate 9-phosphate + H2O <=> N-Acetylneuraminate + Orthophosphate | N-Acetylneuraminate 9-phosphate + H2O ⇌ N-Acetylneuraminate + Orthophosphate | cytoplasmic | 3.1.3.29 | EGW06866_1 | -
CTP + N-Acetylneuraminate <=> Diphosphate + CMP-N-acetylneuraminate | N-Acetylneuraminate + CTP ⇌ Diphosphate + CMP-N-acetylneuraminate | cytoplasmic | 2.7.7.43 | EGW00564_1 | -
CMP-N-acetylneuraminate + 2 Ferrocytochrome b5 + Oxygen + 2 H+ <=> CMP-N-glycoloylneuraminate + 2 Ferricytochrome b5 + H2O | Oxygen + CMP-N-acetylneuraminate + 2 Ferrocytochrome b5 + 2 H+ ⇌ CMP-N-glycoloylneuraminate + 2 Ferricytochrome b5 + H2O | cytoplasmic | 1.14.18.2 | EGV94306_1 | -
CTP + N-Glycoloyl-neuraminate <=> Diphosphate + CMP-N-glycoloylneuraminate | CTP + N-Glycoloyl-neuraminate ⇌ Diphosphate + CMP-N-glycoloylneuraminate | cytoplasmic | 2.7.7.43 | EGW00564_1 | -
N-Acetylneuraminate + 2 Ferrocytochrome b5 + Oxygen + 2 H+ <=> N-Glycoloyl-neuraminate + 2 Ferricytochrome b5 + H2O | N-Acetylneuraminate + Oxygen + 2 Ferrocytochrome b5 + 2 H+ ⇌ N-Glycoloyl-neuraminate + 2 Ferricytochrome b5 + H2O | cytoplasmic | 1.14.18.2 | EGV94306_1 | -
NADH + 2 Ferricytochrome b5 <=> NAD+ + 2 Ferrocytochrome b5 + H+ | NADH + 2 Ferricytochrome b5 ⇌ NAD+ + 2 Ferrocytochrome b5 + H+ | cytoplasmic | 1.6.2.2 | I79_000903 or EGW02154_1 or I79_001003 or EGW10664_1 or EGV99007_1 | -
Chitin + H2O <=> Chitobiose + Chitin | H2O ⇌ Chitobiose | cytoplasmic | - | - | -
Chitobiose + H2O <=> 2 N-Acetyl-D-glucosamine | H2O + Chitobiose ⇌ 2 N-Acetyl-D-glucosamine | cytoplasmic | 3.2.1.52 | EGW06298_1 or EGW03263_1 or EGW04522_1 | -
ATP + D-Glucosamine <=> ADP + D-Glucosamine 6-phosphate | D-Glucosamine + ATP ⇌ ADP + D-Glucosamine 6-phosphate | cytoplasmic | 2.7.1.1, 2.7.1.8 | EGV96340_1 or EGV96489_1 or EGV93783_1 or EGW02420_1 or EGV93784_1 or EGW08626_1 | -
Acetyl-CoA + D-Glucosamine 6-phosphate <=> CoA + N-Acetyl-D-glucosamine 6-phosphate | D-Glucosamine 6-phosphate + Acetyl-CoA ⇌ CoA + N-Acetyl-D-glucosamine 6-phosphate | cytoplasmic | 2.3.1.4 | EGW01222_1 | -
N-Acetyl-D-glucosamine 6-phosphate <=> N-Acetyl-alpha-D-glucosamine 1-phosphate | N-Acetyl-D-glucosamine 6-phosphate ⇌ N-Acetyl-alpha-D-glucosamine 1-phosphate | cytoplasmic | 5.4.2.3 | I79_000908 | -
N-Acetyl-D-glucosamine 6-phosphate + H2O <=> D-Glucosamine 6-phosphate + Acetate | N-Acetyl-D-glucosamine 6-phosphate + H2O ⇌ Acetate + D-Glucosamine 6-phosphate | cytoplasmic | 3.5.1.25 | EGW09758_1 or EGW09759_1 | -
D-Glucosamine 6-phosphate + H2O <=> D-Fructose 6-phosphate + Ammonia | D-Glucosamine 6-phosphate + H2O ⇌ Ammonia + D-Fructose 6-phosphate | cytoplasmic | 3.5.99.6 | EGW00504_1 or EGW10252_1 | -
Chitin + H2O <=> Chitobiose + Chitin | H2O ⇌ Chitobiose | extracellular | 3.2.1.14 | EGW12027_1 or EGW02147_1 or EGW14285_1 or EGW03650_1 or EGW03649_1 | -
Chitobiose + H2O <=> 2 N-Acetyl-D-glucosamine | Chitobiose + H2O ⇌ 2 N-Acetyl-D-glucosamine | extracellular | 3.2.1.52 | EGW04522_1 or EGW03263_1 or EGW06298_1 | -
ATP + D-Glucosamine <=> ADP + D-Glucosamine 6-phosphate | ATP + D-Glucosamine ⇌ ADP + D-Glucosamine 6-phosphate | mitochondria | 2.7.1.1 | EGV96340_1 or EGV93783_1 or EGW08626_1 or EGV96489_1 or EGW02420_1 or EGV93784_1 | -
2,4-Diacetamido-2,4,6-trideoxy-D-mannopyranose + Phosphoenolpyruvate + H2O <=> N,N'-Diacetyllegionaminate + Orthophosphate | Phosphoenolpyruvate + H2O + 2,4-Diacetamido-2,4,6-trideoxy-D-mannopyranose ⇌ N,N'-Diacetyllegionaminate + Orthophosphate | nuclear | 2.5.1.101 | EGW07929_1 | -
UDP-N-acetyl-alpha-D-glucosamine <=> UDP-N-acetyl-D-galactosamine | UDP-N-acetyl-alpha-D-glucosamine ⇌ UDP-N-acetyl-D-galactosamine | cytoplasmic | 5.1.3.7, 5.1.3.2 | EGW04772_1 or EGV91518_1 | -
2,4-Diacetamido-2,4,6-trideoxy-D-mannopyranose + Phosphoenolpyruvate + H2O <=> N,N'-Diacetyllegionaminate + Orthophosphate | 2,4-Diacetamido-2,4,6-trideoxy-D-mannopyranose + Phosphoenolpyruvate + H2O ⇌ N,N'-Diacetyllegionaminate + Orthophosphate | cytoplasmic | 2.5.1.101 | EGW07929_1 | -
UDP-N-acetyl-alpha-D-glucosamine + H2O <=> N-Acetyl-D-mannosamine + UDP | UDP-N-acetyl-alpha-D-glucosamine + H2O ⇌ UDP + N-Acetyl-D-mannosamine | cytoplasmic | 3.2.1.183, 5.1.3.14 | EGW09933_1 | -
ATP + N-Acetyl-D-mannosamine <=> ADP + N-Acetyl-D-mannosamine 6-phosphate | ATP + N-Acetyl-D-mannosamine ⇌ ADP + N-Acetyl-D-mannosamine 6-phosphate | cytoplasmic | 2.7.1.60 | EGW11143_1 or EGW09933_1 | -
ATP + D-Glucosamine <=> ADP + D-Glucosamine 6-phosphate | ATP + D-Glucosamine ⇌ D-Glucosamine 6-phosphate + ADP | nuclear | 2.7.1.1 | EGV96340_1 or EGV96489_1 or EGW02420_1 or EGV93784_1 or EGV93783_1 or EGW08626_1 | -

Genes: EGW00564_1, EGW06866_1, EGV94306_1, EGW01222_1, EGV96340_1, EGV96489_1, EGV93783_1, EGW02420_1, EGV93784_1, EGW08626_1, EGW12027_1, EGW02147_1, EGW14285_1, EGW03650_1, EGW03649_1, I79_000908, EGW00504_1, EGW10252_1, EGW07929_1, EGW11143_1, EGW09933_1, EGW06298_1, EGW03263_1, EGW04522_1, EGW04772_1, EGV91518_1, EGW09758_1, EGW09759_1, I79_000903, EGW02154_1, I79_001003, EGW10664_1, EGV99007_1

Subsystem: Amino sugar and nucleotide sugar metabolism